Glycine, serine and threonine metabolism in Lysinibacillus fusiformis
Subsystem of KBase model GCF_000724775.3, a genome-scale metabolic model of Lysinibacillus fusiformis. It holds 23 reactions and 28 genes.
The model file names no subsystems; reactions are grouped by the subsystem or pathway that their identifiers have in BiGG, VMH, KEGG or MetaCyc, so a group may be only a fragment of its pathway.

1. ATP:L-aspartate 4-phosphotransferase, EC 2.7.2.4
   ATP + L-Aspartate <-> ADP + 4-Phospho-L-aspartate  (cytosol)
   Genes: HR49_RS06710 and HR49_RS14085
   KEGG R00480

2. L-Aspartate-4-semialdehyde:NADP+ oxidoreductase (phosphorylating), EC 1.2.1.11
   NADPH + H+ + 4-Phospho-L-aspartate -> NADP + Phosphate + L-Aspartate4-semialdehyde  (cytosol)
   Genes: HR49_RS18170
   KEGG R02291

3. L-Homoserine:NAD+ oxidoreductase, EC 1.1.1.3
   NAD + L-Homoserine <-> NADH + H+ + L-Aspartate4-semialdehyde  (cytosol)
   Genes: HR49_RS21815
   KEGG R01773

4. L-Homoserine:NADP+ oxidoreductase, EC 1.1.1.3
   NADP + L-Homoserine <-> NADPH + H+ + L-Aspartate4-semialdehyde  (cytosol)
   Genes: HR49_RS21815
   KEGG R01775

5. ATP:(R)-glycerate 3-phosphotransferase, EC 2.7.1.31
   ATP + Glycerate <-> ADP + H+ + 3-Phosphoglycerate  (cytosol)
   Genes: HR49_RS04255
   KEGG R01514

6. 3-Phospho-D-glycerate:NAD+ 2-oxidoreductase, EC 1.1.1.95
   NAD + 3-Phosphoglycerate <-> NADH + H+ + 3-Phosphonooxypyruvate  (cytosol)
   Genes: HR49_RS12235 and serA [HR49_RS04280]
   KEGG R01513

7. 3-Phosphoserine:2-oxoglutarate aminotransferase, EC 2.6.1.52
   2-Oxoglutarate + phosphoserine <-> L-Glutamate + 3-Phosphonooxypyruvate  (cytosol)
   Genes: serC [HR49_RS08160]
   KEGG R04173

8. Sarcosine:oxygen oxidoreductase (demethylating), EC 1.5.3.1
   H2O + O2 + Sarcosine -> H2O2 + Glycine + Formaldehyde  (cytosol)
   Genes: HR49_RS02770
   KEGG R00610

9. 5,10-Methylenetetrahydrofolate:glycine hydroxymethyltransferase, EC 2.1.2.1
   H2O + Glycine + 5-10-Methylenetetrahydrofolate <-> L-Serine + Tetrahydrofolate  (cytosol)
   Genes: glyA [HR49_RS20995]
   KEGG R00945

10. L-serine ammonia-lyase, EC 4.2.1.13, 4.3.1.17, 4.3.1.19
   L-Serine -> NH3 + Pyruvate  (cytosol)
   Genes: sdaAB [HR49_RS18695] and sdaAA [HR49_RS18690]
   KEGG R00220

11. L-serine hydro-lyase [adding 1-C-(indol-3-yl)glycerol 3-phosphate; L-tryptophan and glyceraldehyde-3-phosphate-forming], EC 4.2.1.20
   L-Serine + Indoleglycerol phosphate -> H2O + L-Tryptophan + Glyceraldehyde3-phosphate  (cytosol)
   Genes: trpB [HR49_RS21365] and trpB [HR49_RS07300] and trpA [HR49_RS07305]
   KEGG R02722

12. S-aminomethyldihydrolipoylprotein:(6S)-tetrahydrofolate aminomethyltransferase (ammonia-forming), EC 2.1.2.10
   Tetrahydrofolate + S-Aminomethyldihydrolipoylprotein -> NH3 + 5-10-Methylenetetrahydrofolate + Dihydrolipolprotein  (cytosol)
   Genes: gcvH [HR49_RS05045] and gcvT [HR49_RS08440]
   KEGG R04125

13. dihydrolipoylprotein:NAD+ oxidoreductase, EC 1.8.1.4
   NAD + Dihydrolipolprotein <-> NADH + H+ + Lipoylprotein  (cytosol)
   Genes: lpdA [HR49_RS19770] or gcvH [HR49_RS05045] or (gcvPA [HR49_RS08445] and gcvH [HR49_RS05045] and gcvPB [HR49_RS08450])
   KEGG R03815

14. glycine:lipoylprotein oxidoreductase (decarboxylating and acceptor-aminomethylating), EC 1.4.4.2
   Glycine + H+ + Lipoylprotein -> CO2 + S-Aminomethyldihydrolipoylprotein  (cytosol)
   Genes: gcvPB [HR49_RS08450] or gcvPA [HR49_RS08445]
   KEGG R03425

15. L-threonine acetaldehyde-lyase (glycine-forming), EC 4.1.2.5
   L-Threonine <-> Glycine + Acetaldehyde  (cytosol)
   Genes: HR49_RS13735
   KEGG R00751

16. Acetyl-CoA:glycine C-acetyltransferase, EC 2.3.1.29
   Acetyl-CoA + Glycine <-> CoA + L-2-Amino-acetoacetate  (cytosol)
   Genes: HR49_RS21510
   KEGG R00371

17. L-Threonine:NAD+ oxidoreductase, EC 1.1.1.103
   NAD + L-Threonine <-> NADH + H+ + L-2-Amino-acetoacetate  (cytosol)
   Genes: HR49_RS21370
   KEGG R01465

18. D-Glycerate:NADP+ 2-oxidoreductase, EC 1.1.1.79, 1.1.1.81
   NADP + Glycerate <-> NADPH + H+ + Hydroxypyruvate  (cytosol)
   Genes: HR49_RS21770
   KEGG R01392

19. D-Glycerate:NAD+ 2-oxidoreductase, EC 1.1.1.26, 1.1.1.29, 1.1.1.81
   NAD + Glycerate <-> NADH + H+ + Hydroxypyruvate  (cytosol)
   Genes: HR49_RS21770
   KEGG R01388

20. ATP:L-homoserine O-phosphotransferase, EC 2.7.1.39
   ATP + L-Homoserine <-> ADP + H+ + O-Phospho-L-homoserine  (cytosol)
   Genes: thrB [HR49_RS02435]
   KEGG R01771

21. O-phospho-L-homoserine phosphate-lyase (adding water;L-threonine-forming), EC 4.2.3.1, 4.2.99.2
   H2O + O-Phospho-L-homoserine -> Phosphate + L-Threonine  (cytosol)
   Genes: thrC [HR49_RS02440]
   KEGG R01466

22. L-threonine ammonia-lyase (2-oxobutanoate-forming), EC 4.3.1.19
   L-Threonine -> NH3 + 2-Oxobutyrate  (cytosol)
   Genes: ilvA [HR49_RS21340]
   KEGG R00996

23. D-serine ammonia-lyase, EC 4.3.1.18
   D-Serine -> NH3 + Pyruvate  (cytosol)
   Genes: HR49_RS15405 and HR49_RS09155
   KEGG R00221

Genes: sdaAB, sdaAA, lpdA, gcvH, gcvPA, gcvPB, HR49_RS06710, HR49_RS14085, HR49_RS04255, glyA, HR49_RS02770, HR49_RS21815, HR49_RS18170, ilvA, HR49_RS21770, thrB, thrC, HR49_RS12235, serA, gcvT, HR49_RS21370, HR49_RS15405, HR49_RS09155, HR49_RS13735, trpB, trpA, HR49_RS21510, serC